One subsystem of Model Exported from COBRA Toolbox (emilpaulitz/PCM), a genome-scale metabolic model of an organism or community that the file does not name: 3 reactions and 3 genes.

1. H-Ser kinase, EC 2.7.1.39
   Adenosine 5-triphosphate + Homoserine + 0.216762 prot_G00597 -> Adenosine 5-diphosphate + H+, proton + O-Phosphohomoserine  (chloroplast)
   Genes: ATJea_2G17300
   Rhea 13985, 13986; KEGG R01771; MetaNetX MNXR100737

2. O-phospho-L-homoserine phosphate-lyase (adding water;L-threonine-forming), EC 4.2.3.1
   H2O, water + O-Phosphohomoserine + 3.77722 prot_G00109 -> Orthophosphate + L-Threonine  (chloroplast)
   Genes: ATJea_1G65200
   Rhea 10840, 10841; KEGG R01466; MetaNetX MNXR104846

3. O-phospho-L-homoserine phosphate-lyase (adding water;L-threonine-forming), EC 4.2.3.1
   H2O, water + O-Phosphohomoserine + 3.83048 prot_G01106 -> Orthophosphate + L-Threonine  (chloroplast)
   Genes: ATJea_4G36740
   Rhea 10840, 10841; KEGG R01466; MetaNetX MNXR104846

Genes: ATJea_2G17300, ATJea_1G65200, ATJea_4G36740

Subsystem: MetaCyc:L-threonine biosynthesis